Exchange and demand reactions in Elizabethkingia anophelis NUHP1
Subsystem of KBase model GCF_000495935.2, a genome-scale metabolic model of Elizabethkingia anophelis NUHP1. It holds 85 reactions.

Boundary reactions, extracellular space, leaves the system: Gly-Gln; GLCN; Gly-Cys; L-methionine R-oxide; Deoxyguanosine; Gly-Met; Thymidine; Inosine; gly-asp-L; Vitamin B12; L-Alanine; Deoxycytidine; Gly-Phe; D-Methionine; Hg2+; Ala-His; Adenosine; Uridine; Cys-Gly; L-Malate; L-Valine; Ala-Gln; Cd2+; Cbl; L-alanylglycine; Ala-Leu; D-Galacturonate; L-Methionine S-oxide; L-Glutamate; L-Arabinose; Pb; L-Methionine; CO2; Vitamin B12r; Gly-Tyr; Guanosine; Galactose; ala-L-asp-L; Gly-Leu; ala-L-glu-L; L-Lysine; gly-glu-L; Cytidine; Deoxyadenosine; met-L-ala-L; Glucuronate; L-Tyrosine; Deoxyinosine; L-Tryptophan; Xylose; L-Leucine; 4-Hydroxy-benzylalcohol; gly-pro-L; Glycerol; PPi; L-Proline; Deoxyuridine; L-Isoleucine; L-Phenylalanine; 2-Oxoglutarate; Nicotinamide ribonucleotide; Choline; ala-L-Thr-L; gly-asn-L.
Boundary reactions, extracellular space, both ways: Fe2+; Ca2+; O2; H+; Sulfate; Cl-; Mn2+; fe3; K+; Co2+; Phosphate; Cu2+; Mg; Zn2+; D-Glucose; NH3; Na+; H2O.
Boundary reactions, cytosol, leaves the system: Biomass; glycogen(n-1); S-Adenosyl-4-methylthio-2-oxobutanoate.